Lysosome - Streptomyces sp. RPA4-2
KEGG pathway srpz04142
Organism: Streptomyces sp. RPA4-2 (Prokaryotes > Bacteria > Actinomycetota > Streptomyces)
The steps and any description are KEGG's general ones. This genome's genes are matched to them by orthology.
Class: Cellular Processes > Transport and catabolism

[Genes]
* HEP85_28200: ricin-type beta-trefoil lectin domain protein [K01201; EC 3.2.1.45]
* HEP85_33955: alpha-L-fucosidase [K01206; EC 3.2.1.51]
* HEP85_15470: beta-N-acetylhexosaminidase [K12373; EC 3.2.1.52]
* HEP85_16265: beta-N-acetylhexosaminidase [K12373; EC 3.2.1.52]
* HEP85_05435: glycoside hydrolase family 2 protein [K01192; EC 3.2.1.25]
* HEP85_41150: glycoside hydrolase family 2 protein [K01192; EC 3.2.1.25]
* HEP85_12545: exo-alpha-sialidase [K01186; EC 3.2.1.18]
* HEP85_13885: exo-alpha-sialidase [K01186; EC 3.2.1.18]
* HEP85_32140: exo-alpha-sialidase [K01186; EC 3.2.1.18]
